Dipeptidases in Saccharomyces cerevisiae S288C
Subsystem of Model Exported from COBRA Toolbox (hongzhonglu/yeast_GEM_multi_omics_analysis), a genome-scale metabolic model of Saccharomyces cerevisiae S288C. It holds 10 reactions and 2 genes.

1. Methionine aminopeptidase 2 (MAP 2) (MetAP 2) (EC 3.4.11.18) (Peptidase M) (r_4156)
   H2O + Met-Ala ⇌ L-methionine + L-alanine  (cytoplasm)
   Genes: MAP2 [YBL091C] or MAP1 [YLR244C]
   Note: added after new annotation (PR #142)

2. dipeptidase (r_4362)
   H2O + Gly-Met → L-methionine + L-glycine  (cytoplasm)

3. dipeptidase (r_4386)
   H2O + Ala-Asp → L-aspartate + L-alanine  (cytoplasm)

4. L-alanyl-gamma-L-glutamate peptidase (r_4409)
   H2O + Ala-Glu → L-glutamate + L-alanine  (cytoplasm)

5. cytosol nonspecific dipeptidase (r_4414)
   H2O + Ala-Gln → L-glutamine + L-alanine  (cytoplasm)

6. Cytosol non-specific dipeptidase (r_4415)
   H2O + Ala-His → L-histidine + L-alanine  (cytoplasm)

7. Cytosol non-specific dipeptidase (r_4416)
   H2O + Ala-Thr → L-alanine + L-threonine  (cytoplasm)

8. Cytosol non-specific dipeptidase (r_4417)
   H2O + Gly-Asn → L-asparagine + L-glycine  (cytoplasm)

9. Cytosol non-specific dipeptidase (r_4418)
   H2O + Gly-Gln → L-glutamine + L-glycine  (cytoplasm)

10. cytosol nonspecific dipeptidase (r_4439)
   H2O + Gly-Glu → L-glutamate + L-glycine  (cytoplasm)

Genes: MAP2, MAP1